# Metabolic pathways - Polaromonas sp. SP1 (part 7 of 8)
KEGG pathway pos01100
Organism: Polaromonas sp. SP1 (Prokaryotes > Bacteria > Betaproteobacteria > Polaromonas)
Genes are placed on KEGG's reference pathway by orthology. The organism may not use every step.

[Further reactions]
* D-Fructose 1-phosphate <=> Glycerone phosphate. D-Fructose 1-phosphate <=> Glycerone phosphate + D-Glyceraldehyde (R02568, EC 4.1.2.13). Catalysed by fructose-bisphosphate aldolase, class II: DT070_08035.
* D-Mannose <=> D-Mannose 6-phosphate. Protein N(pi)-phospho-L-histidine + D-Mannose <=> Protein histidine + D-Mannose 6-phosphate (R02630, EC 2.7.1.191). Catalysed by mannose PTS system EIIA component: DT070_05300.
* alpha-D-Glucose <=> beta-D-Glucose (R01602, EC 5.1.3.3). Catalysed by aldose 1-epimerase: DT070_14545.
* beta-D-Glucose <=> beta-D-Glucose 6-phosphate. ATP + beta-D-Glucose <=> ADP + beta-D-Glucose 6-phosphate (R01600, EC 2.7.1.2). Catalysed by glucokinase: DT070_09610.
* CTP <=> CMP. CTP + H2O <=> CMP + Diphosphate (R00515, EC 3.6.1.-). Catalysed by nucleoside triphosphate pyrophosphatase: DT070_17275.
* CMP <=> Cytidine. CMP + H2O <=> Cytidine + Orthophosphate (R00511, EC 3.1.3.5). Catalysed by 5'-nucleotidase: DT070_01995, DT070_10015; 5'/3'-nucleotidase: DT070_14790.
* Uracil <=> Cytosine. Cytosine + H2O <=> Uracil + Ammonia (R00974, EC 3.5.4.1). Catalysed by cytosine/creatinine deaminase: DT070_17365.
* Cytidine <=> Cytosine. Cytidine + Orthophosphate <=> Cytosine + alpha-D-Ribose 1-phosphate (R02296, EC 2.4.2.2). Catalysed by purine/pyrimidine-nucleoside phosphorylase: DT070_00875.
* dCTP <=> dUTP. dCTP + H2O <=> dUTP + Ammonia (R02325, EC 3.5.4.13). Catalysed by dCTP deaminase: DT070_01100.
* dUDP <=> dUMP. ATP + dUMP <=> ADP + dUDP (R02098, EC 2.7.4.9). Catalysed by dTMP kinase: DT070_16890.
* D-Lysine <=> 6-Amino-2-oxohexanoate. D-Lysine + 2-Oxo acid <=> 6-Amino-2-oxohexanoate + D-Amino acid (R02851, EC 2.6.1.21). Catalysed by D-alanine transaminase: DT070_05115.
* L-Pipecolate <=> Delta1-Piperideine-2-carboxylate. L-Pipecolate + NAD+ <=> Delta1-Piperideine-2-carboxylate + NADH + H+ (R02201, EC 1.5.1.1). Catalysed by 1-piperideine-2-carboxylate/1-pyrroline-2-carboxylate reductase [NAD(P)H]: DT070_01085.
* D-Serine <=> Pyruvate. D-Serine <=> Pyruvate + Ammonia (R00221, EC 4.3.1.18). Catalysed by D-serine dehydratase: DT070_09655.
* L-Serine <=> 5,10-Methylenetetrahydromethanopterin. L-Serine + 5,6,7,8-Tetrahydromethanopterin <=> 5,10-Methylenetetrahydromethanopterin + Glycine + H2O (R09099, EC 2.1.2.1). Catalysed by glycine hydroxymethyltransferase: DT070_20115.
* D-Glycerate <=> 2-Hydroxy-3-oxopropanoate. D-Glycerate + NAD+ <=> 2-Hydroxy-3-oxopropanoate + NADH + H+ (R01745, EC 1.1.1.60). Catalysed by 2-hydroxy-3-oxopropionate reductase: DT070_00525, DT070_14530, DT070_19010.
* D-Glycerate <=> 2-Hydroxy-3-oxopropanoate. D-Glycerate + NADP+ <=> 2-Hydroxy-3-oxopropanoate + NADPH + H+ (R01747, EC 1.1.1.60). Catalysed by 2-hydroxy-3-oxopropionate reductase: DT070_00525, DT070_14530, DT070_19010.
* N-Acetyl-D-glucosamine <=> N-Acetyl-alpha-D-glucosamine 1-phosphate. N-Acetyl-D-glucosamine + ATP <=> N-Acetyl-alpha-D-glucosamine 1-phosphate + ADP (R08968, EC 2.7.1.162, 2.7.1.-). Catalysed by N-acetylmuramate 1-kinase: DT070_07010.
* Chitobiose <=> N-Acetyl-D-glucosamine. Chitobiose + H2O <=> 2 N-Acetyl-D-glucosamine (R00022, EC 3.2.1.52). Catalysed by beta-N-acetylhexosaminidase: DT070_12240.
* Uroporphyrinogen I <=> Coproporphyrinogen I. Uroporphyrinogen I <=> Coproporphyrinogen I + 4 CO2 (R04972, EC 4.1.1.37). Catalysed by uroporphyrinogen decarboxylase: DT070_08805.
* Protoporphyrin <=> Magnesium protoporphyrin. ATP + Protoporphyrin + Magnesium cation + H2O <=> ADP + Orthophosphate + Magnesium protoporphyrin + 2 H+ (R03877, EC 6.6.1.1). Catalysed by magnesium chelatase subunit I: DT070_18915.
* Heme <=> Heme O. Heme + H2O + trans,trans-Farnesyl diphosphate <=> Heme O + Diphosphate (R07411, EC 2.5.1.141). Catalysed by heme o synthase: DT070_02210.
* Heme O <=> Heme A. Heme O + H2O + 2 Acceptor <=> Heme A + 2 Reduced acceptor (R07412, EC 1.17.99.9). Catalysed by heme a synthase: DT070_02215.
* L-Proline <=> 1-Pyrroline-2-carboxylate. L-Proline + NAD+ <=> 1-Pyrroline-2-carboxylate + NADH + H+ (R01246, EC 1.5.1.1). Catalysed by 1-piperideine-2-carboxylate/1-pyrroline-2-carboxylate reductase [NAD(P)H]: DT070_01085.
* L-Proline <=> 1-Pyrroline-2-carboxylate. L-Proline + NADP+ <=> 1-Pyrroline-2-carboxylate + NADPH + H+ (R01249, EC 1.5.1.1). Catalysed by 1-piperideine-2-carboxylate/1-pyrroline-2-carboxylate reductase [NAD(P)H]: DT070_01085.
* L-Proline <=> Hydroxyproline. L-Proline + 2-Oxoglutarate + Oxygen <=> Hydroxyproline + Succinate + CO2 (R01252, EC 1.14.11.2). Catalysed by prolyl 4-hydroxylase: DT070_11740.
* Hydroxyproline <=> L-1-Pyrroline-3-hydroxy-5-carboxylate. Hydroxyproline + NAD+ <=> L-1-Pyrroline-3-hydroxy-5-carboxylate + NADH + H+ (R03291, EC 1.5.1.2). Catalysed by pyrroline-5-carboxylate reductase: DT070_04630.
* Hydroxyproline <=> L-1-Pyrroline-3-hydroxy-5-carboxylate. Hydroxyproline + NADP+ <=> L-1-Pyrroline-3-hydroxy-5-carboxylate + NADPH + H+ (R03293, EC 1.5.1.2). Catalysed by pyrroline-5-carboxylate reductase: DT070_04630.
* UMP <=> UTP. UTP + H2O <=> UMP + Diphosphate (R00662, EC 3.6.1.-). Catalysed by nucleoside triphosphate pyrophosphatase: DT070_17275; UTP pyrophosphatase: DT070_12245.
* UMP <=> Uridine. UMP + H2O <=> Uridine + Orthophosphate (R00963, EC 3.1.3.5). Catalysed by 5'-nucleotidase: DT070_01995, DT070_10015; 5'/3'-nucleotidase: DT070_14790.
* UMP <=> Uracil. UMP + Diphosphate <=> Uracil + 5-Phospho-alpha-D-ribose 1-diphosphate (R00966, EC 2.4.2.9). Catalysed by uracil phosphoribosyltransferase: DT070_17335; pyrimidine operon attenuation protein / uracil phosphoribosyltransferase: DT070_02540.
* Riboflavin <=> FMN. FMN + H2O <=> Riboflavin + Orthophosphate (R00548, EC 3.1.3.102). Catalysed by FMN hydrolase / 5-amino-6-(5-phospho-D-ribitylamino)uracil phosphatase: DT070_19935.
* Thiamin diphosphate <=> Thiamin monophosphate. Thiamin diphosphate + H2O <=> Thiamin monophosphate + Orthophosphate (R00615, EC 3.6.1.-). Catalysed by ribosome biogenesis GTPase / thiamine phosphate phosphatase: rsgA.
* Thiamin diphosphate <=> Thiamin triphosphate. Thiamin diphosphate + ADP <=> Thiamin triphosphate + AMP (R11319, EC 2.7.4.3). Catalysed by adenylate kinase: DT070_17580.
* Inositol 1-phosphate <=> myo-Inositol. Inositol 1-phosphate + H2O <=> myo-Inositol + Orthophosphate (R01185, EC 3.1.3.25). Catalysed by myo-inositol-1(or 4)-monophosphatase: DT070_13605.
* Menaquinone <=> Menaquinol. Menaquinone + H+ + NADH <=> Menaquinol + NAD+ (R02964, EC 1.6.5.2). Catalysed by NAD(P)H dehydrogenase (quinone): DT070_11875; NAD(P)H dehydrogenase (quinone): DT070_20235.
* 4-Hydroxybenzoate <=> 3,4-Dihydroxybenzoate. 4-Hydroxybenzoate + Oxygen + NADPH + H+ <=> 3,4-Dihydroxybenzoate + NADP+ + H2O (R01298, EC 1.14.13.2). Catalysed by p-hydroxybenzoate 3-monooxygenase: pobA (DT070_17740).
* 2-Polyprenyl-6-methoxy-1,4-benzoquinone <=> 2-Polyprenyl-3-methyl-6-methoxy-1,4-benzoquinone. 2-Polyprenyl-6-methoxy-1,4-benzoquinone + S-Adenosyl-L-methionine <=> 2-Polyprenyl-3-methyl-6-methoxy-1,4-benzoquinone + S-Adenosyl-L-homocysteine (R08774). Catalysed by demethylmenaquinone methyltransferase / 2-methoxy-6-polyprenyl-1,4-benzoquinol methylase: DT070_10645.
* 2-Polyprenyl-3-methyl-6-methoxy-1,4-benzoquinone <=> 2-Polyprenyl-3-methyl-5-hydroxy-6-methoxy-1,4-benzoquinone. 2-Polyprenyl-3-methyl-6-methoxy-1,4-benzoquinone + Reduced acceptor + Oxygen <=> 2-Polyprenyl-3-methyl-5-hydroxy-6-methoxy-1,4-benzoquinone + Acceptor + H2O (R08775, EC 1.14.13.-). Catalysed by 3-demethoxyubiquinol 3-hydroxylase: DT070_10050.
* Links Ubiquinol and Ubiquinone. 2 Ubiquinol + Oxygen + 4 H+ <=> 2 Ubiquinone + 2 H2O + 4 H+ (R11325, EC 7.1.1.7). Catalysed by cytochrome bd ubiquinol oxidase subunit I: DT070_09435; cytochrome bd ubiquinol oxidase subunit II: DT070_09440.
* meso-2,6-Diaminoheptanedioate <=> UDP-N-acetylmuramoyl-L-alanyl-gamma-D-glutamyl-meso-2,6-diaminopimelate. ATP + UDP-N-acetylmuramoyl-L-alanyl-D-glutamate + meso-2,6-Diaminoheptanedioate <=> ADP + Orthophosphate + UDP-N-acetylmuramoyl-L-alanyl-gamma-D-glutamyl-meso-2,6-diaminopimelate (R02788, EC 6.3.2.13). Catalysed by UDP-N-acetylmuramoyl-L-alanyl-D-glutamate--2,6-diaminopimelate ligase: DT070_02930.
* UDP-N-acetylmuramoyl-L-alanyl-gamma-D-glutamyl-meso-2,6-diaminopimelate <=> UDP-N-acetylmuramoyl-L-alanyl-D-glutamyl-6-carboxy-L-lysyl-D-alanyl-D-alanine. ATP + UDP-N-acetylmuramoyl-L-alanyl-gamma-D-glutamyl-meso-2,6-diaminopimelate + D-Alanyl-D-alanine <=> ADP + Orthophosphate + UDP-N-acetylmuramoyl-L-alanyl-D-glutamyl-6-carboxy-L-lysyl-D-alanyl-D-alanine (R04617, EC 6.3.2.10). Catalysed by UDP-N-acetylmuramoyl-tripeptide--D-alanyl-D-alanine ligase: murF (DT070_02925).
* UDP-N-acetylmuramoyl-L-alanyl-D-glutamyl-6-carboxy-L-lysyl-D-alanyl-D-alanine <=> Undecaprenyl-diphospho-N-acetylmuramoyl-L-alanyl-D-glutamyl-meso-2,6-diaminopimeloyl-D-alanyl-D-alanine. UDP-N-acetylmuramoyl-L-alanyl-D-glutamyl-6-carboxy-L-lysyl-D-alanyl-D-alanine + di-trans,poly-cis-Undecaprenyl phosphate <=> UMP + Undecaprenyl-diphospho-N-acetylmuramoyl-L-alanyl-D-glutamyl-meso-2,6-diaminopimeloyl-D-alanyl-D-alanine (R05630, EC 2.7.8.13). Catalysed by phospho-N-acetylmuramoyl-pentapeptide-transferase: DT070_02920.
* Undecaprenyl-diphospho-N-acetylmuramoyl-L-alanyl-D-glutamyl-meso-2,6-diaminopimeloyl-D-alanyl-D-alanine <=> Undecaprenyl-diphospho-N-acetylmuramoyl-(N-acetylglucosamine)-L-alanyl-D-glutamyl-meso-2,6-diaminopimeloyl-D-alanyl-D-alanine. Undecaprenyl-diphospho-N-acetylmuramoyl-L-alanyl-D-glutamyl-meso-2,6-diaminopimeloyl-D-alanyl-D-alanine + UDP-N-acetyl-alpha-D-glucosamine <=> Undecaprenyl-diphospho-N-acetylmuramoyl-(N-acetylglucosamine)-L-alanyl-D-glutamyl-meso-2,6-diaminopimeloyl-D-alanyl-D-alanine + UDP (R05032, EC 2.4.1.227). Catalysed by UDP-N-acetylglucosamine--N-acetylmuramyl-(pentapeptide) pyrophosphoryl-undecaprenol N-acetylglucosamine transferase: murG (DT070_02905).
* UDP-glucose <=> alpha,alpha'-Trehalose 6-phosphate. UDP-glucose + alpha-D-Glucose 6-phosphate <=> UDP + alpha,alpha'-Trehalose 6-phosphate (R02737, EC 2.4.1.15). Catalysed by trehalose 6-phosphate synthase: otsA (DT070_03185).
* alpha,alpha'-Trehalose 6-phosphate <=> alpha,alpha-Trehalose. alpha,alpha'-Trehalose 6-phosphate + H2O <=> alpha,alpha-Trehalose + Orthophosphate (R02778, EC 3.1.3.12). Catalysed by trehalose 6-phosphate phosphatase: otsB (DT070_03175).
* Cellulose <=> Cellodextrin. Cellulose + H2O <=> Cellulose + Cellodextrin (R11307, EC 3.2.1.4). Catalysed by endoglucanase: DT070_13235.
* Cellodextrin <=> Cellobiose (R11308, EC 3.2.1.4). Catalysed by endoglucanase: DT070_13235.
* D-Glucuronolactone <=> D-Glucarate. D-Glucuronolactone + NAD+ + 2 H2O <=> D-Glucarate + NADH + H+ (R02957, EC 1.2.1.3). Catalysed by aldehyde dehydrogenase (NAD+): DT070_15690, DT070_16495.
* D-Glucarate <=> 5-Dehydro-4-deoxy-D-glucarate. D-Glucarate <=> 5-Dehydro-4-deoxy-D-glucarate + H2O (R02752, EC 4.2.1.40). Catalysed by glucarate dehydratase: gudD (DT070_14475), DT070_14510.
* 2,5-Dioxopentanoate <=> 2-Oxoglutarate. 2,5-Dioxopentanoate + NAD+ + H2O <=> 2-Oxoglutarate + NADH + H+ (R11768, EC 1.2.1.-). Catalysed by alpha-ketoglutaric semialdehyde dehydrogenase: DT070_15280.
* 5-Dehydro-4-deoxy-D-glucarate <=> 2-Hydroxy-3-oxopropanoate. 5-Dehydro-4-deoxy-D-glucarate <=> Pyruvate + 2-Hydroxy-3-oxopropanoate (R02754, EC 4.1.2.20). Catalysed by 2-dehydro-3-deoxyglucarate aldolase: DT070_14525.
* D-Glucarate <=> 2-Dehydro-3-deoxy-D-glucarate. D-Glucarate <=> 2-Dehydro-3-deoxy-D-glucarate + H2O (R08056, EC 4.2.1.40). Catalysed by glucarate dehydratase: gudD, DT070_14510.
* L-Arabinonate <=> 2-Dehydro-3-deoxy-L-arabinonate. L-Arabinonate <=> 2-Dehydro-3-deoxy-L-arabinonate + H2O (R02522, EC 4.2.1.25). Catalysed by L-arabonate dehydrase: DT070_12715.
* O-Succinyl-L-homoserine <=> L-Homocysteine. O-Succinyl-L-homoserine + Hydrogen sulfide <=> L-Homocysteine + Succinate (R01288, EC 2.5.1.-). Catalysed by O-succinylhomoserine sulfhydrylase: DT070_00825.
* Indole-3-acetaldehyde <=> Indole-3-acetate. Indole-3-acetaldehyde + NAD+ + H2O <=> Indole-3-acetate + NADH + H+ (R02678, EC 1.2.1.3). Catalysed by aldehyde dehydrogenase (NAD+): DT070_15690, DT070_16495.
* (Indol-3-yl)acetamide <=> Indole-3-acetate. (Indol-3-yl)acetamide + H2O <=> Indole-3-acetate + Ammonia (R03096, EC 3.5.1.4). Catalysed by amidase: DT070_01150.
* Benzoyl-CoA <=> Benzoate. ATP + Benzoate + CoA <=> AMP + Diphosphate + Benzoyl-CoA (R01422, EC 6.2.1.25). Catalysed by benzoate-CoA ligase: DT070_17695.
* 4-Hydroxybenzoyl-CoA <=> 4-Hydroxybenzoate. 4-Hydroxybenzoyl-CoA + H2O <=> 4-Hydroxybenzoate + CoA (R01301, EC 3.1.2.23). Catalysed by 4-hydroxybenzoyl-CoA thioesterase: DT070_04460.
* 3-Oxoadipyl-CoA <=> 3-Oxoadipate. Succinyl-CoA + 3-Oxoadipate <=> Succinate + 3-Oxoadipyl-CoA (R02990, EC 2.8.3.6). Catalysed by 3-oxoadipate CoA-transferase, alpha subunit: DT070_02330; 3-oxoadipate CoA-transferase, beta subunit: DT070_02325.
* L-Formylkynurenine <=> Formylanthranilate. L-Formylkynurenine + H2O <=> Formylanthranilate + L-Alanine (R03936, EC 3.7.1.3). Catalysed by kynureninase: kynU.
* Formylanthranilate <=> Anthranilate. Formylanthranilate + H2O <=> Formate + Anthranilate (R00988, EC 3.5.1.9). Catalysed by arylformamidase: kynB.
* Anthranilate <=> L-Kynurenine. L-Kynurenine + H2O <=> Anthranilate + L-Alanine (R00987, EC 3.7.1.3). Catalysed by kynureninase: kynU.
* 3-Hydroxyanthranilate <=> Cinnavalininate. 2 3-Hydroxyanthranilate + 4 Oxygen <=> Cinnavalininate + 2 Superoxide + 2 Hydrogen peroxide + 2 H+ (R02670, EC 1.11.1.6). Catalysed by catalase: DT070_01630, DT070_16510, DT070_20485.
* Nicotinate D-ribonucleotide <=> Nicotinate. Nicotinate D-ribonucleotide + Diphosphate + ADP + Orthophosphate <=> Nicotinate + 5-Phospho-alpha-D-ribose 1-diphosphate + ATP + H2O + H+ (R01724, EC 6.3.4.21). Catalysed by nicotinate phosphoribosyltransferase: pncB (DT070_14565), pncB (DT070_14690).
* Nicotinate D-ribonucleotide <=> Nicotinate D-ribonucleoside. Nicotinate D-ribonucleotide + H2O <=> Nicotinate D-ribonucleoside + Orthophosphate (R03346, EC 3.1.3.5). Catalysed by 5'-nucleotidase: DT070_01995, DT070_10015; 5'/3'-nucleotidase: DT070_14790.
* NAD+ <=> NADP+. ATP + NAD+ <=> ADP + NADP+ (R00104, EC 2.7.1.23). Catalysed by NAD+ kinase: DT070_02080.
* NAD+ <=> NADP+. NADPH + NAD+ + H+ <=> NADP+ + NADH + H+ (R13176, EC 7.1.1.1). Catalysed by proton-translocating NAD(P)+ transhydrogenase subunit alpha: DT070_03740, DT070_03745; proton-translocating NAD(P)+ transhydrogenase subunit beta: DT070_03735.
* dGDP <=> dGTP. dGTP + Pyruvate <=> dGDP + Phosphoenolpyruvate (R01858, EC 2.7.1.40). Catalysed by pyruvate kinase: pyk.
* dGDP <=> dGMP. ATP + dGMP <=> ADP + dGDP (R02090, EC 2.7.4.8). Catalysed by guanylate kinase: DT070_01890.
* L-Alanine <=> D-Alanine (R00401, EC 5.1.1.1). Catalysed by alanine racemase: alr (DT070_05830).
* Formate <=> CO2. Formate + NAD+ <=> H+ + CO2 + NADH (R00519, EC 1.17.1.9). Catalysed by formate dehydrogenase major subunit: DT070_10940, DT070_10980, DT070_19085; formate dehydrogenase iron-sulfur subunit: DT070_10935, DT070_10985; formate dehydrogenase subunit delta: DT070_10950; formate dehydrogenase subunit gamma: DT070_10930, DT070_10995; formate dehydrogenase beta subunit: DT070_19075.
* Formyl-CoA <=> Oxalyl-CoA. Oxalyl-CoA <=> Formyl-CoA + CO2 (R01908, EC 4.1.1.8). Catalysed by oxalyl-CoA decarboxylase: DT070_19055.
* Formyl-CoA + Oxalate <=> Oxalyl-CoA + Formate. Formyl-CoA + Oxalate <=> Formate + Oxalyl-CoA (R07290, EC 2.8.3.16). Catalysed by formyl-CoA transferase: frc (DT070_19060), frc (DT070_19070).
* L-Citrulline <=> L-Arginine. L-Arginine + H2O <=> L-Citrulline + Ammonia (R00552, EC 3.5.3.6). Catalysed by arginine deiminase: DT070_16605.
* 4-Guanidinobutanamide <=> 4-Guanidinobutanoate. 4-Guanidinobutanamide + H2O <=> 4-Guanidinobutanoate + Ammonia (R03180, EC 3.5.1.4). Catalysed by amidase: DT070_01150.
* D-Arginine <=> 5-Guanidino-2-oxopentanoate. D-Arginine + 2-Oxo acid <=> 5-Guanidino-2-oxopentanoate + D-Amino acid (R02924, EC 2.6.1.21). Catalysed by D-alanine transaminase: DT070_05115.
* Indole <=> L-Tryptophan. L-Serine + Indole <=> L-Tryptophan + H2O (R00674, EC 4.2.1.20). Catalysed by tryptophan synthase alpha chain: DT070_12265; tryptophan synthase beta chain: trpB.
* Pyridoxal phosphate <=> Pyridoxamine phosphate. Pyridoxamine phosphate + H2O + Oxygen <=> Pyridoxal phosphate + Ammonia + Hydrogen peroxide (R00277, EC 1.4.3.5). Catalysed by pyridoxamine 5'-phosphate oxidase: pdxH.
* D-Glucono-1,5-lactone <=> beta-D-Glucose. beta-D-Glucose + NAD+ <=> D-Glucono-1,5-lactone + NADH + H+ (R01520, EC 1.1.1.47). Catalysed by glucose 1-dehydrogenase: DT070_12695.
* D-Glucono-1,5-lactone <=> beta-D-Glucose. beta-D-Glucose + NADP+ <=> D-Glucono-1,5-lactone + NADPH + H+ (R01521, EC 1.1.1.47). Catalysed by glucose 1-dehydrogenase: DT070_12695.
* D-Glucono-1,5-lactone <=> D-Glucose. D-Glucose + Ubiquinone <=> D-Glucono-1,5-lactone + Ubiquinol (R06620, EC 1.1.5.2). Catalysed by quinoprotein glucose dehydrogenase: DT070_07215.
* D-Gluconic acid <=> 6-Phospho-D-gluconate. ATP + D-Gluconic acid <=> ADP + 6-Phospho-D-gluconate (R01737, EC 2.7.1.12). Catalysed by gluconokinase: DT070_09685.
* O-Phospho-L-serine <=> L-Cysteine. O-Phospho-L-serine + Hydrogen sulfide <=> L-Cysteine + Orthophosphate (R07274, EC 2.5.1.47). Catalysed by cysteine synthase: DT070_13960.
* Thymine <=> Thymidine. Thymidine + Orthophosphate <=> Thymine + 2-Deoxy-D-ribose 1-phosphate (R01570, EC 2.4.2.2). Catalysed by purine/pyrimidine-nucleoside phosphorylase: DT070_00875.
* dTTP <=> dTMP. dTTP + H2O <=> dTMP + Diphosphate (R11323, EC 3.6.1.-). Catalysed by nucleoside triphosphate pyrophosphatase: DT070_17275.
* Thymidine <=> dTMP. dTMP + H2O <=> Thymidine + Orthophosphate (R01569, EC 3.1.3.5). Catalysed by 5'-nucleotidase: DT070_01995, DT070_10015; 5'/3'-nucleotidase: DT070_14790.
* 7,8-Diaminononanoate <=> 8-Amino-7-(carboxyamino)nonanoate. 7,8-Diaminononanoate + CO2 <=> 8-Amino-7-(carboxyamino)nonanoate (R12933, EC 6.3.3.3). Catalysed by dethiobiotin synthetase: bioD.
* Pimeloyl-CoA <=> 6-Carboxyhex-2-enoyl-CoA. Pimeloyl-CoA + NAD+ <=> 6-Carboxyhex-2-enoyl-CoA + NADH + H+ (R05311, EC 1.3.1.62). Catalysed by pimeloyl-CoA dehydrogenase large subunit: DT070_11470; pimeloyl-CoA dehydrogenase small subunit: DT070_11465.
* 3-Hydroxypimeloyl-CoA <=> 3-Oxopimeloyl-CoA. 3-Hydroxypimeloyl-CoA + NAD+ <=> 3-Oxopimeloyl-CoA + NADH + H+ (R05305, EC 1.1.1.35). Catalysed by 3-hydroxyacyl-CoA dehydrogenase / enoyl-CoA hydratase / 3-hydroxybutyryl-CoA epimerase: DT070_17910; 3-hydroxyacyl-CoA dehydrogenase: DT070_03325, DT070_17040.
* 3-Oxopimeloyl-CoA <=> Glutaryl-CoA. 3-Oxopimeloyl-CoA + CoA <=> Glutaryl-CoA + Acetyl-CoA (R05586, EC 2.3.1.16). Catalysed by acetyl-CoA acyltransferase: DT070_03315, DT070_17035.
* Biotin <=> Biotinyl-5'-AMP. ATP + Biotin <=> Diphosphate + Biotinyl-5'-AMP (R01074, EC 6.3.4.15). Catalysed by BirA family transcriptional regulator, biotin operon repressor / biotin---[acetyl-CoA-carboxylase] ligase: DT070_07470.
* Biotinyl-5'-AMP <=> Holo-[carboxylase]. Biotinyl-5'-AMP + Apo-[carboxylase] <=> AMP + Holo-[carboxylase] (R05145, EC 6.3.4.15). Catalysed by BirA family transcriptional regulator, biotin operon repressor / biotin---[acetyl-CoA-carboxylase] ligase: DT070_07470.
* Urea-1-carboxylate <=> CO2. Urea-1-carboxylate + H2O <=> 2 CO2 + 2 Ammonia (R00005, EC 3.5.1.54). Catalysed by allophanate hydrolase: atzF (DT070_08280).
* Urea <=> HCO3-. Urea + 2 H2O <=> HCO3- + 2 Ammonia (R13420, EC 3.5.1.5). Catalysed by urease subunit alpha: ureC (DT070_01820); urease subunit beta: DT070_01815; urease subunit gamma: DT070_01805.
* HCO3- <=> CO2. HCO3- + H+ <=> CO2 + H2O (R10092, EC 4.2.1.1). Catalysed by carbonic anhydrase: DT070_04810, DT070_09215.
* Tetrahydrobiopterin <=> 4a-Hydroxytetrahydrobiopterin. L-Phenylalanine + Tetrahydrobiopterin + Oxygen <=> L-Tyrosine + 4a-Hydroxytetrahydrobiopterin (R07211, EC 1.14.16.1). Catalysed by phenylalanine-4-hydroxylase: DT070_09100.
* 4a-Hydroxytetrahydrobiopterin <=> Dihydrobiopterin. 4a-Hydroxytetrahydrobiopterin <=> Dihydrobiopterin + H2O (R04734, EC 4.2.1.96). Catalysed by 4a-hydroxytetrahydrobiopterin dehydratase: DT070_00570.
* Tetrahydrobiopterin <=> 7,8-Dihydrobiopterin. Tetrahydrobiopterin + NADP+ <=> 7,8-Dihydrobiopterin + NADPH + H+ (R11765, EC 1.5.1.3). Catalysed by dihydrofolate reductase: DT070_20920.
* L-Ornithine <=> L-Proline. L-Ornithine <=> L-Proline + Ammonia (R00671, EC 4.3.1.12). Catalysed by ornithine cyclodeaminase: DT070_08180.
* O-Acetyl-L-serine <=> S-Sulfo-L-cysteine. O-Acetyl-L-serine + Thiosulfate <=> S-Sulfo-L-cysteine + Acetate (R03132, EC 2.5.1.144). Catalysed by S-sulfo-L-cysteine synthase (O-acetyl-L-serine-dependent): DT070_11670.
* Reduced FMN <=> FMN. Reduced FMN + NADP+ <=> FMN + NADPH + H+ (R05706, EC 1.5.1.38). Catalysed by FMN reductase: ssuE.
* Reduced FMN <=> Dimethylbenzimidazole. Reduced FMN + Oxygen <=> Dimethylbenzimidazole + D-Erythrose 4-phosphate + H2O (R09083, EC 1.13.11.79). Catalysed by 5,6-dimethylbenzimidazole synthase: bluB (DT070_18890).
* S-(Hydroxymethyl)glutathione <=> S-Formylglutathione. S-(Hydroxymethyl)glutathione + NAD+ <=> S-Formylglutathione + NADH + H+ (R06983, EC 1.1.1.284). Catalysed by S-(hydroxymethyl)glutathione dehydrogenase / alcohol dehydrogenase: DT070_14405.
* S-Formylglutathione <=> Formate. S-Formylglutathione + H2O <=> Formate + Glutathione (R00527, EC 3.1.2.12). Catalysed by S-formylglutathione hydrolase: fghA (DT070_14400).
* D-Galacturonate <=> D-Galactaro-1,5-lactone. D-Galacturonate + NAD+ <=> D-Galactaro-1,5-lactone + NADH + H+ (R10841, EC 1.1.1.203). Catalysed by uronate dehydrogenase: DT070_14485.
* D-Galactaro-1,5-lactone <=> D-Galactaro-1,4-lactone (R10846, EC 5.4.1.4). Catalysed by D-galactarolactone isomerase: DT070_03815.
* Molybdoenzyme molybdenum cofactor <=> Guanylyl molybdenum cofactor. Molybdoenzyme molybdenum cofactor + GTP <=> Guanylyl molybdenum cofactor + Diphosphate (R11581, EC 2.7.7.77). Catalysed by molybdenum cofactor guanylyltransferase: DT070_15670.
* Molybdoenzyme molybdenum cofactor <=> Cytidylyl molybdenum cofactor. Molybdoenzyme molybdenum cofactor + CTP <=> Cytidylyl molybdenum cofactor + Diphosphate (R11582, EC 2.7.7.76). Catalysed by molybdenum cofactor cytidylyltransferase: DT070_12630.
* 5-Oxoproline <=> L-Glutamate. ATP + 5-Oxoproline + 2 H2O <=> ADP + Orthophosphate + L-Glutamate (R00251, EC 3.5.2.9). Catalysed by 5-oxoprolinase (ATP-hydrolysing): DT070_00240.
* Propanoate <=> Propanoyl-CoA. ATP + Propanoate + CoA <=> AMP + Diphosphate + Propanoyl-CoA (R00925, EC 6.2.1.1, 6.2.1.17). Catalysed by acetyl-CoA synthetase: DT070_00940, acs; propionyl-CoA synthetase: DT070_18225.
* myo-Inositol 4-phosphate <=> myo-Inositol. myo-Inositol 4-phosphate + H2O <=> myo-Inositol + Orthophosphate (R01186, EC 3.1.3.25). Catalysed by myo-inositol-1(or 4)-monophosphatase: DT070_13605.
* 4-Aminobutyraldehyde <=> 4-Aminobutanoate. 4-Aminobutyraldehyde + NADP+ + H2O <=> 4-Aminobutanoate + NADPH + H+ (R01986, EC 1.2.1.3). Catalysed by aldehyde dehydrogenase (NAD+): DT070_15690, DT070_16495.
* 4-Aminobutyraldehyde <=> 4-Aminobutanoate. 4-Aminobutyraldehyde + NAD+ + H2O <=> 4-Aminobutanoate + NADH + H+ (R02549, EC 1.2.1.3). Catalysed by aldehyde dehydrogenase (NAD+): DT070_15690, DT070_16495.
* 5-Hydroxy-N-formylkynurenine <=> 5-Hydroxykynurenine. 5-Hydroxy-N-formylkynurenine + H2O <=> 5-Hydroxykynurenine + Formate (R04911, EC 3.5.1.9). Catalysed by arylformamidase: kynB.
* 3,4-Dihydroxymandelaldehyde <=> 3,4-Dihydroxyphenylethyleneglycol. 3,4-Dihydroxyphenylethyleneglycol + NAD+ <=> 3,4-Dihydroxymandelaldehyde + NADH + H+ (R04880, EC 1.1.1.1). Catalysed by S-(hydroxymethyl)glutathione dehydrogenase / alcohol dehydrogenase: DT070_14405.
* Creatinine <=> Creatine. Creatinine + H2O <=> Creatine (R01884, EC 3.5.2.10). Catalysed by creatinine amidohydrolase: DT070_08980.
* Creatinine <=> N-Methylhydantoin. Creatinine + H2O <=> N-Methylhydantoin + Ammonia (R02922, EC 3.5.4.21). Catalysed by cytosine/creatinine deaminase: DT070_17365.
* L-Glutamate 5-semialdehyde <=> L-Glutamate. L-Glutamate 5-semialdehyde + NAD+ + H2O <=> L-Glutamate + NADH + H+ (R00245, EC 1.2.1.88). Catalysed by RHH-type transcriptional regulator, proline utilization regulon repressor / proline dehydrogenase / delta 1-pyrroline-5-carboxylate dehydrogenase: DT070_04890.
* sn-Glycerol 3-phosphate <=> Glycerone phosphate. sn-Glycerol 3-phosphate + NAD+ <=> Glycerone phosphate + NADH + H+ (R00842, EC 1.1.1.94). Catalysed by glycerol-3-phosphate dehydrogenase (NAD(P)+): DT070_10795.
* sn-Glycerol 3-phosphate <=> Glycerone phosphate. sn-Glycerol 3-phosphate + NADP+ <=> Glycerone phosphate + NADPH + H+ (R00844, EC 1.1.1.94). Catalysed by glycerol-3-phosphate dehydrogenase (NAD(P)+): DT070_10795.
* sn-Glycerol 3-phosphate <=> Glycerol. ATP + Glycerol <=> ADP + sn-Glycerol 3-phosphate (R00847, EC 2.7.1.30). Catalysed by glycerol kinase: glpK (DT070_04620).
* sn-Glycerol 3-phosphate <=> Glycerone phosphate. sn-Glycerol 3-phosphate + FAD <=> Glycerone phosphate + FADH2 (R00848, EC 1.1.5.3). Catalysed by glycerol-3-phosphate dehydrogenase: DT070_04580; glycerol-3-phosphate dehydrogenase subunit C: DT070_11725.
* sn-Glycerol 3-phosphate <=> 1-Acyl-sn-glycerol 3-phosphate. Acyl phosphate + sn-Glycerol 3-phosphate <=> 1-Acyl-sn-glycerol 3-phosphate + Orthophosphate (R12241, EC 2.3.1.275). Catalysed by acyl phosphate:glycerol-3-phosphate acyltransferase: plsY (DT070_00920).
* 1-Organyl-2-lyso-sn-glycero-3-phosphocholine <=> 1-Radyl-2-acyl-sn-glycero-3-phosphocholine. 1-Radyl-2-acyl-sn-glycero-3-phosphocholine + H2O <=> 1-Organyl-2-lyso-sn-glycero-3-phosphocholine + Carboxylate (R07387, EC 3.1.1.4). Catalysed by phospholipase A1/A2: DT070_08720.
* 1,2-Diacyl-sn-glycerol <=> Phosphatidate. ATP + 1,2-Diacyl-sn-glycerol <=> ADP + Phosphatidate (R02240, EC 2.7.1.107). Catalysed by diacylglycerol kinase (ATP): DT070_15750.
* CDP-diacylglycerol <=> Phosphatidylglycerophosphate. CDP-diacylglycerol + sn-Glycerol 3-phosphate <=> CMP + Phosphatidylglycerophosphate (R01801, EC 2.7.8.5). Catalysed by CDP-diacylglycerol---glycerol-3-phosphate 3-phosphatidyltransferase: pgsA (DT070_14735).
* Phosphatidylglycerophosphate <=> Phosphatidylglycerol. Phosphatidylglycerophosphate + H2O <=> Phosphatidylglycerol + Orthophosphate (R02029, EC 3.1.3.27). Catalysed by phosphatidylglycerophosphatase A: DT070_08430.
* Cardiolipin <=> Phosphatidylglycerol. 2 Phosphatidylglycerol <=> Cardiolipin + Glycerol (R07390, EC 2.7.8.-). Catalysed by cardiolipin synthase A/B: DT070_06660, DT070_09915, DT070_10685, cls (DT070_17515).
* Cardiolipin <=> Phosphatidylglycerol. Phosphatidylglycerol + Phosphatidylethanolamine <=> Cardiolipin + Ethanolamine (R11062, EC 2.7.8.-). Catalysed by cardiolipin synthase C: DT070_08990.
* D-Glucose 6-phosphate <=> D-Glucose. ATP + D-Glucose <=> ADP + D-Glucose 6-phosphate (R00299, EC 2.7.1.2). Catalysed by glucokinase: DT070_09610.
* D-Glucose 6-phosphate <=> D-Fructose 6-phosphate (R00771, EC 5.3.1.9). Catalysed by glucose-6-phosphate isomerase: DT070_10095.
* D-Ornithine <=> 5-Amino-2-oxopentanoic acid. D-Ornithine + 2-Oxo acid <=> 5-Amino-2-oxopentanoic acid + D-Amino acid (R02459, EC 2.6.1.21). Catalysed by D-alanine transaminase: DT070_05115.
* Glutathione <=> Cys-Gly. Glutathione + H2O <=> Cys-Gly + L-Glutamate (R00494, EC 3.4.19.13). Catalysed by gamma-glutamyltranspeptidase / glutathione hydrolase: ggt (DT070_04960), DT070_11375, DT070_14620.
* Cys-Gly <=> Glycine + L-Cysteine. Cys-Gly + H2O <=> L-Cysteine + Glycine (R00899, EC 3.4.11.1, 3.4.11.2). Catalysed by leucyl aminopeptidase: DT070_16285; aminopeptidase N: DT070_00975.
* Glutathione <=> (5-L-Glutamyl)-L-amino acid. Glutathione + L-Amino acid <=> Cys-Gly + (5-L-Glutamyl)-L-amino acid (R01262, EC 2.3.2.2). Catalysed by gamma-glutamyltranspeptidase / glutathione hydrolase: ggt, DT070_11375, DT070_14620.
* Glutathione <=> R-S-Glutathione. RX + Glutathione <=> Halide + R-S-Glutathione (R03522, EC 2.5.1.18). Catalysed by glutathione S-transferase: DT070_03160, DT070_04135, DT070_04840, DT070_05570, DT070_06585, DT070_07160, DT070_08890, DT070_11215, DT070_11945, DT070_13980, DT070_17490, DT070_19930, DT070_20815.
* R-S-Glutathione <=> R-S-Cysteinylglycine. R-S-Glutathione + H2O <=> R-S-Cysteinylglycine + L-Glutamate (R03916, EC 2.3.2.2). Catalysed by gamma-glutamyltranspeptidase / glutathione hydrolase: ggt, DT070_11375, DT070_14620.
* R-S-Cysteinylglycine <=> S-Substituted L-cysteine. R-S-Cysteinylglycine + H2O <=> S-Substituted L-cysteine + Glycine (R04951, EC 3.4.11.1, 3.4.11.2). Catalysed by leucyl aminopeptidase: DT070_16285; aminopeptidase N: DT070_00975.
* Glutathione disulfide <=> Glutathione. 2 Glutathione + NADP+ <=> Glutathione disulfide + NADPH + H+ (R00115, EC 1.8.1.7). Catalysed by glutathione reductase (NADPH): DT070_04145.
* Glutathione <=> 5-Oxoproline + Cys-Gly. Glutathione <=> Cys-Gly + 5-Oxoproline (R11861, EC 4.3.2.7). Catalysed by glutathione-specific gamma-glutamylcyclotransferase: DT070_12640.
